Carotenoid biosynthesis in an organism or community that the file does not name
Subsystem of FNED7-bin-3_model_KBase_model (celawson87/reverseEcology), a genome-scale metabolic model of an organism or community that the file does not name. It holds 5 reactions and 3 genes.
The model file names no subsystems; reactions are grouped by the subsystem or pathway that their identifiers have in BiGG, VMH, KEGG or MetaCyc, so a group may be only a fragment of its pathway.

- 2 Geranylgeranyl diphosphate → PPi + H+ + Prephytoene diphosphate in the cytosol_0. Geranylgeranyl diphosphate geranylgeranyl diphosphate geranylgeranyltransferase (EC 2.5.1.32, 2.5.1.99), encoded by FNED7-bin-3.genome.CDS.2999.
- Prephytoene diphosphate → PPi + H+ + 15-cis-Phytoene in the cytosol_0. prephytoene diphosphate geranylgeranyl diphosphate geranylgeranyltransferase (EC 2.5.1.32), encoded by FNED7-bin-3.genome.CDS.2999.
- Prephytoene diphosphate → PPi + H+ + Phytoene in the cytosol_0. prephytoene diphosphate geranylgeranyl diphosphate geranylgeranyltransferase (EC 2.5.1.32), encoded by FNED7-bin-3.genome.CDS.2999.
- Violaxanthin ⇌ Neoxanthin in the cytosol_0. violaxanthin-neoxanthin isomerase (epoxide-opening) (EC 5.3.99.9), encoded by FNED7-bin-3.genome.CDS.2857 or FNED7-bin-3.genome.CDS.4186.
- 9'-cis-Neoxanthin ⇌ 9-cis-Violaxanthin in the cytosol_0. violaxanthin neoxanthin isomerase epoxide opening (EC 5.3.99.9), encoded by FNED7-bin-3.genome.CDS.2857 or FNED7-bin-3.genome.CDS.4186.

Genes: FNED7-bin-3.genome.CDS.2999, FNED7-bin-3.genome.CDS.2857, FNED7-bin-3.genome.CDS.4186